161.90 (emmamglass/Bacterial_Pathogens_GENRE_Database), a genome-scale metabolic model of Treponema pallidum subsp. pallidum: subsystems with one or two reactions
The model file names no subsystems; reactions are grouped by the subsystem or pathway that their identifiers have in BiGG, VMH, KEGG or MetaCyc, so a group may be only a fragment of its pathway.
Gene identifiers with a prefix, such as tpa:TP_0933, appear to be sequence matches in KEGG and can belong to other species.

Lysine biosynthesis
1. Udp-N-Acetylmuramoyl-L-Alanyl-D-Glutamate:(L)-Meso-2,6-Diaminoheptanedioate Gamma-Ligase (Adp-Forming) (rxn02011_c), EC 6.3.2.13
   meso-2,6-Diaminopimelate + ATP + UDP-N-acetylmuramoyl-L-alanyl-D-glutamate -> UDP-N-acetylmuramoyl-L-alanyl-D-gamma-glutamyl-meso-2-6-diaminopimelate + ADP + Phosphate + H+  (cytosol)
   Genes: tpa:TP_0933
2. UDP-N-acetylmuramoyl-L-alanyl-D-glutamyl-meso-2,6-diaminopimeloyl-D-alanyl-D-alanine synthetase (rxn13914_c), EC 6.3.2.10, 6.3.2.15
   Ala-Ala + UDP-N-acetylmuramoyl-L-alanyl-D-gamma-glutamyl-meso-2-6-diaminopimelate + ATP <-> ADP + Phosphate + UDP-N-acetylmuramoyl-L-alanyl-D-glutamyl-6-carboxy-L-lysyl-D-alanyl- D-alanine + H+  (cytosol)
   Genes: halk:CUU95_12670 or tpa:TP_0386 or slac:SKTS_14590 or hmo:HM1_1592

Methane metabolism
1. 5,10-methylenetetrahydromethanopterin:glycine hydroxymethyltransferase (rxn15964_c), EC 2.1.2.-, 2.1.2.1
   H4MPT + L-Serine <-> 5,10-Methylenetetrahydromethanopterin + H2O + Glycine  (cytosol)
   Genes: tpw:TPANIC_0329 or fnc:HMPREF0946_01282
2. Fructose-Bisphosphate Aldolase, Putative (rxn31335_c), EC 4.1.2.13
   Glycerone-phosphate + Glyceraldehyde3-phosphate <-> D-fructose-1,6-bisphosphate  (cytosol)
   Genes: tpa:TP_0662

molybdenum cofactor biosynthesis
1. Adenylyl-Molybdopterin:Molybdate Molybdate Transferase (Amp-Forming) (rxn16583_c), EC 2.10.1.1
   Molybdate + 5'-O-{[({[(5aR,8R,9aR)-2-amino-4-oxo-6-sulfanyl-7-sulfido-3,5,5a,8,9a,10-hexahydro-4H-pyrano[3,2-g]pteridin-8-yl]methoxy}phosphinato)oxy]phosphinato}adenosine + H+ <-> Mo-molybdopterin + H2O + AMP  (cytosol)
   Genes: iva:Isova_2221 or aai:AARI_04680

pyruvate fermentation to acetate and lactate I
1. Pyruvate Dehydrogenase (rxn30418_c), EC 1.2.1.-, 1.2.1.M10, 1.2.4.1
   CoA + NAD + Pyruvate <-> Acetyl-CoA + NADH + CO2  (cytosol)
   Genes: dsh:Dshi_0536

Caprolactam degradation
1. epsilon-Caprolactone lactonohydrolase (rxn02663_c), EC 3.1.1.-, 3.1.1.17
   2-Oxepanone + H2O -> 6-Hydroxyhexanoate + H+  (cytosol)
   Genes: tpw:TPANIC_0935

Carbon fixation in photosynthetic organisms
1. Transketolase, Putative (rxn31366_c), EC 2.2.1.1
   D-fructose-6-phosphate + Glyceraldehyde3-phosphate <-> D-Xylulose5-phosphate + D-Erythrose4-phosphate  (cytosol)
   Genes: tpo:TPAMA_0560
2. Sedoheptulose 1,7-Bisphosphate D-Glyceraldehyde-3-Phosphate-Lyase (rxn31868_c), EC 4.1.2.-, 4.1.2.13
   Glycerone-phosphate + D-Erythrose4-phosphate <-> Sedoheptulose 1,7-bisphosphate  (cytosol)
   Genes: tpa:TP_0662

One carbon pool by folate
1. 5-Formyltetrahydrofolate Cyclo-Ligase (rxn32228_c), EC 6.3.3.2
   ATP + 5-Formyltetrahydrofolate -> 5-10-Methenyltetrahydrofolate + ADP + Phosphate  (cytosol)
   Genes: tpa:TP_0694
2. 10-Formyltetrahydrofolate:L-methionyl-tRNA N-formyltransferase (rxn30128_c), EC 2.1.2.9
   10-Formyltetrahydrofolate + L-Methionyl-tRNA <-> N-Formylmethionyl-tRNA + H+ + Tetrahydrofolate  (cytosol)
   Genes: tpa:TP_0756 or tmr:Tmar_0918

Carbon fixation pathways in prokaryotes
1. Nadh-Dependent Fumarate Reductase (rxn27866_c), EC 1.3.1.6
   Succinate + NAD <-> Fumarate + NADH + H+  (cytosol)
   Genes: aae:aq_835

Sulfur metabolism
1. 3'-Phospho-5'-Adenylyl Sulfate 3'-Phosphohydrolase (rxn33222_c), EC 3.1.3.7
   H2O + 3-phosphoadenylylsulfate -> Phosphate + APS  (cytosol)
   Genes: tpa:TP_0436 or tye:THEYE_A1886

Streptomycin biosynthesis
1. Hexokinase (rxn34232_c), EC 2.7.1.1, 2.7.1.2
   ATP + D-Glucose <-> ADP + H+ + D-glucose-6-phosphate  (cytosol)
   Genes: tpa:TP_0505

enterobacterial common antigen biosynthesis
1. Udp-N-Acetyl-D-Glucosamine:Undecaprenyl-Phosphate N-Acetyl-D-Glucosamine Phosphotransferase (rxn08040_c), EC 2.7.8.33
   Undecaprenylphosphate + UDP-N-acetylglucosamine <-> Undecaprenyl diphospho N-acetyl-glucosamine + UMP  (cytosol)
   Genes: gur:Gura_3046

Styrene degradation
1. Acrylamidase (rxn38278_c), EC 3.5.1.4
   Acrylamide + H2O -> Acrylate + NH3  (cytosol)
   Genes: lagg:B0E33_10030 or vei:Veis_0353

Tryptophan metabolism
1. Indole Acetamide Hydrolase (rxn38702_c), EC 3.5.1.4
   Indole-3-acetamide + H2O -> Indoleacetate + NH3  (cytosol)
   Genes: lagg:B0E33_10030 or vei:Veis_0353

Aminobenzoate degradation
1. Acylamide aminohydrolase (rxn03869_c), EC 3.5.1.4
   Benzamide + H2O -> Benzoate + NH3  (cytosol)
   Genes: lagg:B0E33_10030 or vei:Veis_0353
2. vanillin:NAD oxidoreductase (rxn03969_c), EC 1.2.1.67
   Vanillin + H2O + NAD <-> Vanillate + NADH + 2 H+  (cytosol)
   Genes: pstg:E8M01_18255

Lipopolysaccharide biosynthesis
1. Udp-2,3-Bis(3-Hydroxytetradecanoyl)Glucosamine:2,3-Bis-(3-Hydroxytetradecanoyl)-Alpha-D-Glucosaminyl-1-Phosphate 2,3-Bis(3-Hydroxytetradecanoyl)-Glucosaminyltransferase (rxn03159_c), EC 2.4.1.182
   UDP-2,3-bis(3-hydroxytetradecanoyl)glucosamine + Lipid X <-> Lipid A disaccharide + UDP  (cytosol)
   Genes: bacc:BRDCF_p905

Biotin metabolism
1. Biotin:CoA ligase (AMP-forming) (rxn00792_c), EC 6.2.1.11, 6.3.4.10, 6.3.4.11
   BIOT + ATP -> Biotinyl-5-AMP + PPi  (cytosol)
   Genes: tpa:TP_0357 or dga:DEGR_01000
2. Biotinyl-5'-AMP:apo-[carboxylase] ligase (AMP-forming) (rxn06864_c), EC 6.3.4.10, 6.3.4.11, 6.3.4.15
   Apo-[carboxylase] + Biotinyl-5-AMP <-> Holo-[carboxylase] + AMP + 2 H+  (cytosol)
   Genes: tpa:TP_0357 or dga:DEGR_01000

Citrate cycle (TCA cycle)
1. Complex_II (rxn30643_c), EC 1.3.5.1
   Q + Succinate <-> QH2 + Fumarate  (cytosol)
   Genes: abae:CL176_02520

Biosynthesis of vancomycin group antibiotics
1. rxn04482 (rxn04482_c)
   FMN + (S)-4-Hydroxymandelate <-> FMNH2 + 4-Hydroxybenzoylformate  (cytosol)
   Genes: dgg:DGI_1415

Chloroalkane and chloroalkene degradation
1. Reduced Ferredoxin:Acetylene Oxidoreductase (Atp-Hydrolysing) (rxn06926_c), EC 1.18.6.1
   Ethyne + H2O + ATP + H+ + Reducedferredoxin <-> Ethylene + ADP + Phosphate + Oxidizedferredoxin  (cytosol)
   Genes: mzi:HWN40_01995
2. cis-3-Chloro-2-propene-1-ol:NAD+ oxidoreductase (rxn14089_c), EC 1.1.1.1
   cis-3-Chloro-2-propene-1-ol + NAD <-> cis-3-Chloroallyl aldehyde + NADH + H+  (cytosol)
   Genes: calo:Cal7507_3911

Galactose metabolism
1. ATP:D-galactose 1-phosphotransferase (rxn34770_c), EC 2.7.1.6
   Galactose + ATP <-> D-Galactose 1-phosphate + ADP + H+  (cytosol)
   Genes: tph:TPChic_0418
2. Galactan Galactohydrolase (rxn07043_c), EC 3.2.1.145, 3.2.1.23
   H2O -> beta D-Galactose  (cytosol)
   Genes: pdi:BDI_1518

Propanoate metabolism
1. PTAALT-RXN (rxn28107_c), EC 2.3.1.-, 2.3.1.222, 2.3.1.8
   Propionyl-CoA + Phosphate <-> Propionyl phosphate + CoA  (cytosol)
   Genes: tpa:TP_0094

Taurine and hypotaurine metabolism
1. Acetyl-Coa:Phosphate Acetyltransferase (rxn34298_c), EC 2.3.1.8
   Phosphate + Acetyl-CoA <-> Acetylphosphate + CoA  (cytosol)
   Genes: tpa:TP_0094

Fatty acid biosynthesis
1. Acyl-Coenzyme A Ligase (rxn37337_c), EC 6.2.1.3
   Palmitate + ATP + CoA -> Palmitoyl-CoA + PPi + AMP + H+  (cytosol)
   Genes: tpa:TP_0145 or tpl:TPCCA_0812

Biosynthesis of ansamycins
1. 1-deoxy-1-imino-D-erythrose 4-phosphate synthase (rxn38499_c), EC 2.2.1.1
   ribose-5-phosphate + Aminofructose 6-phosphate <-> Iminoerythrose 4-phosphate + Sedoheptulose7-phosphate  (cytosol)
   Genes: tpo:TPAMA_0560

Zeatin biosynthesis
1. delta2-isopentenyl-diphosphate:tRNA isopentenyltransferase (rxn14073_c), EC 2.5.1.75
   tRNA + DMAPP <-> tRNA containing 6-isopentenyladenosine + PPi  (cytosol)
   Genes: tpa:TP_0637

D-Alanine metabolism
1. ALAR (rxn38030_c), EC 5.1.1.1
   L-Alanine <-> D-Alanine  (cytosol)
   Genes: tpw:TPANIC_0681
2. ALAALAr (rxn38070_c), EC 6.3.2.4
   2 D-Alanine + ATP -> ADP + Phosphate + H+ + Ala-Ala  (cytosol)
   Genes: tpa:TP_0670 or gme:Gmet_0415

Naphthalene degradation
1. Alcohol:Nad+ Oxidoreductase (rxn31891_c), EC 1.1.1.1
   (2-Naphthyl)methanol + NAD <-> 2-Naphthaldehyde + NADH + H+  (cytosol)
   Genes: calo:Cal7507_3911
2. 1-Hydroxymethylnaphthalene:Nad+ Oxidoreductase (rxn04726_c), EC 1.1.1.1
   1-Naphthalenemethanol + NAD <-> 1-Naphthaldehyde + NADH + H+  (cytosol)
   Genes: calo:Cal7507_3911

Fatty Acid Degradation
1. primary_alcohol:NAD+ oxidoreductase (rxn05871_c), EC 1.1.1.1, 1.1.1.71
   1-Alcohol + NAD <-> RCHO + NADH + H+  (cytosol)
   Genes: calo:Cal7507_3911

Tyrosine metabolism
1. 3,4-Dihydroxyphenylglycolaldehyde Reductase (rxn38318_c), EC 1.1.1.1
   3,4-Dihydroxymandelaldehyde + NADH + H+ <-> 3,4-Dihydroxyphenylethyleneglycol + NAD  (cytosol)
   Genes: calo:Cal7507_3911

Butanoate metabolism
1. butanal dehydrogenase (rxn34627_c), EC 1.2.1.10, 1.2.1.57, 1.2.1.87
   Butanal + NAD + CoA <-> Butyryl-CoA + NADH + H+  (cytosol)
   Genes: calo:Cal7507_3911

beta-Alanine metabolism
1. Malonyl-CoA Decarboxylase (rxn32740_c), EC 4.1.1.9
   Malonyl-CoA + H+ -> CO2 + Acetyl-CoA  (cytosol)
   Genes: sme:SMa0151

Pentose and glucuronate interconversions
1. Xylulokinase (rxn32122_c), EC 2.7.1.17
   D-Lyxulose + ATP <-> ADP + H+ + D-Xylulose5-phosphate  (cytosol)
   Genes: scd:Spica_0274

lupanine biosynthesis
1. RXN-8688 (rxn25073_c)
   4 Pyruvate + 3 Cadaverine <-> Aphylline + 3 H2O + 4 L-Alanine + H+  (cytosol)
2. RXN-8692 (rxn25075_c)
   Aphylline <-> Lupanine  (cytosol)

phosphatidylcholine biosynthesis VI
1. Phosphatidylcholine Synthase (rxn17723_c), EC 2.7.8.24
   CDP-DAG + Choline <-> Lecithin + CMP + H+  (cytosol)
2. rxn40612_c, EC 2.7.8.24
   Choline + CDP-DAG <-> CMP + H+  (cytosol)

urate conversion to allantoin II
1. rxn42197_c, EC 1.14.13.113
   NADH + O2 + H+ + Urate <-> H2O + NAD  (cytosol)

Inositol phosphate metabolism
1. CDPdiacylglycerol:myo-inositol 3-phosphatidyltransferase (rxn06046_c), EC 2.7.8.11
   L-Inositol + CDP-diacylglycerol <-> 1-Phosphatidyl-myo-inositol + CMP + H+  (cytosol)
2. 1-Phosphatidyl-D-myo-inositol inositolphosphohydrolase (rxn06362_c), EC 3.1.4.3, 4.6.1.13
   1-Phosphatidyl-myo-inositol + H2O <-> Inositol 1-phosphate + 1,2-Diacyl-sn-glycerol + H+  (cytosol)

iron reduction and absorption
1. RXN-9458.ce (rxn25583_c)
   2 Fe2+ [extracellular] <-> 2 Fe2+ [cytosol]

superpathway of coenzyme A biosynthesis III (mammals)
1. type III pantothenate kinase (rxn42076_c), EC 2.7.1.33
   ADP + H+ -> ATP + PAN  (cytosol)

superpathway of chorismate metabolism
1. rxn47399_c, EC 2.6.1.85
   L-Glutamate -> L-Glutamine + Chorismate  (cytosol)

superpathway of histidine, purine, and pyrimidine biosynthesis
1. rxn46468_c, EC 2.1.3.2
   Phosphate + H+ -> L-Aspartate + Carbamoylphosphate  (cytosol)

L-tyrosine degradation III
1. rxn45449_c
   L-Alanine -> Pyruvate + L-Tyrosine  (cytosol)

L-histidine degradation V
1. RXN-7571 (rxn24313_c), EC 2.6.1.58
   Pyruvate + L-Histidine <-> L-Alanine + Imidazole pyruvate  (cytosol)

phosalacine biosynthesis
1. rxn44117_c
   AcDMPT-L-Alanyl-PhsB + ATP + L-Leucine <-> PPi + AMP + H+  (cytosol)

adenosylcobalamin biosynthesis from adenosylcobinamide-GDP II
1. rxn45366_c
   alpha-Ribazole [extracellular] <-> alpha-Ribazole [cytosol]
2. rxn41259_c
   ATP + alpha-Ribazole <-> ADP + H+ + alpha-Ribazole 5'-phosphate  (cytosol)

lovastatin biosynthesis
1. Acyl-Coa:Malonyl-Coa C-Acyltransferase (Decarboxylating, Oxoacyl- And Enoyl-Reducing, Thioester-Hydrolysing) (rxn07217_c), EC 2.3.1.161
   11 NADPH + S-Adenosyl-L-methionine + Acetyl-CoA + 18 H+ + 8 Malonyl-CoA -> 6 H2O + 11 NADP + 9 CoA + 8 CO2 + S-Adenosyl-homocysteine + Dihydromonacolin L  (cytosol)

phosphinothricin tripeptide biosynthesis
1. rxn42801_c
   AcDMPT-L-Alanyl-PhsB + ATP + L-Alanine <-> PPi + AMP + H+  (cytosol)

L-phenylalanine degradation III
1. rxn48224_c
   L-Alanine -> Pyruvate + L-Phenylalanine  (cytosol)

hydrogen production I
1. bifurcating [FeFe] hydrogenase (rxn22535_c), EC 1.12.1.4
   2 Oxidized-ferredoxins + NAD + 2 H2 <-> 2 Reduced-ferredoxins + NADH + 3 H+  (cytosol)

nitrogen fixation I (ferredoxin)
1. NITROGENASE-RXN (rxn20289_c), EC 1.18.6.1
   16 H2O + 16 ATP + N2 + 8 Reduced-ferredoxins <-> 16 ADP + 16 Phosphate + 2 NH3 + 6 H+ + H2 + 8 Oxidized-ferredoxins  (cytosol)

1,3-propanediol biosynthesis (engineered)
1. D-glucose transport in via proton symport (rxn05573_c)
   D-Glucose [extracellular] + H+ [extracellular] <-> D-Glucose [cytosol] + H+ [cytosol]